A KEGG organism pathway
Organism: Scyliorhinus canicula (smaller spotted catshark) (Eukaryotes > Animals > other Vertebrates > Cartilaginous fishes) (part 1 of 10)
Genes are placed on KEGG's reference pathway by orthology. The organism may not use every step.

Reaction sequence 1:
1) Acetyl-[acyl-carrier protein] + Malonyl-[acyl-carrier protein] <=> Acetoacetyl-[acp]. Acetyl-[acyl-carrier protein] + Malonyl-[acyl-carrier protein] <=> Acetoacetyl-[acp] + CO2 + Acyl-carrier protein (R04355, EC 2.3.1.179, 2.3.1.85). Catalysed by fatty acid synthase, animal type: fasn (119953326); 3-oxoacyl-[acyl-carrier-protein] synthase II: oxsm (119966107).
2) Acetoacetyl-[acp] <=> (3R)-3-Hydroxybutanoyl-[acyl-carrier protein]. (3R)-3-Hydroxybutanoyl-[acyl-carrier protein] + NADP+ <=> Acetoacetyl-[acp] + NADPH + H+ (R04533, EC 2.3.1.85). Catalysed by fatty acid synthase, animal type: fasn.
3) (3R)-3-Hydroxybutanoyl-[acyl-carrier protein] <=> But-2-enoyl-[acyl-carrier protein]. (3R)-3-Hydroxybutanoyl-[acyl-carrier protein] <=> But-2-enoyl-[acyl-carrier protein] + H2O (R04428, EC 2.3.1.85, 4.2.1.-). Catalysed by fatty acid synthase, animal type: fasn; 3-hydroxyacyl-thioester dehydratase, animal type: 119973055.
4) But-2-enoyl-[acyl-carrier protein] <=> Butyryl-[acp]. Butyryl-[acp] + NADP+ <=> But-2-enoyl-[acyl-carrier protein] + NADPH + H+ (R04430, EC 2.3.1.85, 1.3.1.-). Catalysed by fatty acid synthase, animal type: fasn; mitochondrial enoyl-[acyl-carrier protein] reductase / trans-2-enoyl-CoA reductase: mecr (119965492).
5) Butyryl-[acp] + Malonyl-[acyl-carrier protein] <=> 3-Oxohexanoyl-[acp]. Butyryl-[acp] + Malonyl-[acyl-carrier protein] <=> 3-Oxohexanoyl-[acp] + CO2 + Acyl-carrier protein (R04952, EC 2.3.1.179, 2.3.1.85). Catalysed by fatty acid synthase, animal type: fasn; 3-oxoacyl-[acyl-carrier-protein] synthase II: oxsm.
6) 3-Oxohexanoyl-[acp] <=> (3R)-3-Hydroxyhexanoyl-[acyl-carrier protein]. (3R)-3-Hydroxyhexanoyl-[acyl-carrier protein] + NADP+ <=> 3-Oxohexanoyl-[acp] + NADPH + H+ (R04953, EC 2.3.1.85). Catalysed by fatty acid synthase, animal type: fasn.
7) (3R)-3-Hydroxyhexanoyl-[acyl-carrier protein] <=> trans-Hex-2-enoyl-[acp]. (3R)-3-Hydroxyhexanoyl-[acyl-carrier protein] <=> trans-Hex-2-enoyl-[acp] + H2O (R04954, EC 2.3.1.85, 4.2.1.-). Catalysed by fatty acid synthase, animal type: fasn; 3-hydroxyacyl-thioester dehydratase, animal type: 119973055.
8) trans-Hex-2-enoyl-[acp] <=> Hexanoyl-[acp]. Hexanoyl-[acp] + NADP+ <=> trans-Hex-2-enoyl-[acp] + NADPH + H+ (R04956, EC 2.3.1.85, 1.3.1.-). Catalysed by fatty acid synthase, animal type: fasn; mitochondrial enoyl-[acyl-carrier protein] reductase / trans-2-enoyl-CoA reductase: mecr.
9) Hexanoyl-[acp] + Malonyl-[acyl-carrier protein] <=> 3-Oxooctanoyl-[acp]. Hexanoyl-[acp] + Malonyl-[acyl-carrier protein] <=> 3-Oxooctanoyl-[acp] + CO2 + Acyl-carrier protein (R04957, EC 2.3.1.179, 2.3.1.85). Catalysed by fatty acid synthase, animal type: fasn; 3-oxoacyl-[acyl-carrier-protein] synthase II: oxsm.
10) 3-Oxooctanoyl-[acp] <=> (3R)-3-Hydroxyoctanoyl-[acyl-carrier protein]. (3R)-3-Hydroxyoctanoyl-[acyl-carrier protein] + NADP+ <=> 3-Oxooctanoyl-[acp] + NADPH + H+ (R04536, EC 2.3.1.85). Catalysed by fatty acid synthase, animal type: fasn.
11) (3R)-3-Hydroxyoctanoyl-[acyl-carrier protein] <=> trans-Oct-2-enoyl-[acp]. (3R)-3-Hydroxyoctanoyl-[acyl-carrier protein] <=> trans-Oct-2-enoyl-[acp] + H2O (R04537, EC 2.3.1.85, 4.2.1.-). Catalysed by fatty acid synthase, animal type: fasn; 3-hydroxyacyl-thioester dehydratase, animal type: 119973055.
12) trans-Oct-2-enoyl-[acp] <=> Octanoyl-[acp]. Octanoyl-[acp] + NADP+ <=> trans-Oct-2-enoyl-[acp] + NADPH + H+ (R04959, EC 2.3.1.85, 1.3.1.-). Catalysed by fatty acid synthase, animal type: fasn; mitochondrial enoyl-[acyl-carrier protein] reductase / trans-2-enoyl-CoA reductase: mecr.
13) Octanoyl-[acp] + Malonyl-[acyl-carrier protein] <=> 3-Oxodecanoyl-[acp]. Octanoyl-[acp] + Malonyl-[acyl-carrier protein] <=> 3-Oxodecanoyl-[acp] + CO2 + Acyl-carrier protein (R04960, EC 2.3.1.179, 2.3.1.85). Catalysed by fatty acid synthase, animal type: fasn; 3-oxoacyl-[acyl-carrier-protein] synthase II: oxsm.
14) 3-Oxodecanoyl-[acp] <=> (3R)-3-Hydroxydecanoyl-[acyl-carrier protein]. (3R)-3-Hydroxydecanoyl-[acyl-carrier protein] + NADP+ <=> 3-Oxodecanoyl-[acp] + NADPH (R04534, EC 2.3.1.85). Catalysed by fatty acid synthase, animal type: fasn.
15) (3R)-3-Hydroxydecanoyl-[acyl-carrier protein] <=> trans-Dec-2-enoyl-[acp]. (3R)-3-Hydroxydecanoyl-[acyl-carrier protein] <=> trans-Dec-2-enoyl-[acp] + H2O (R04535, EC 2.3.1.85, 4.2.1.-). Catalysed by fatty acid synthase, animal type: fasn; 3-hydroxyacyl-thioester dehydratase, animal type: 119973055.
16) trans-Dec-2-enoyl-[acp] <=> Decanoyl-[acp]. Decanoyl-[acp] + NADP+ <=> trans-Dec-2-enoyl-[acp] + NADPH + H+ (R04962, EC 2.3.1.85, 1.3.1.-). Catalysed by fatty acid synthase, animal type: fasn; mitochondrial enoyl-[acyl-carrier protein] reductase / trans-2-enoyl-CoA reductase: mecr.
17) Decanoyl-[acp] + Malonyl-[acyl-carrier protein] <=> 3-Oxododecanoyl-[acp]. Decanoyl-[acp] + Malonyl-[acyl-carrier protein] <=> 3-Oxododecanoyl-[acp] + CO2 + Acyl-carrier protein (R04963, EC 2.3.1.179, 2.3.1.85). Catalysed by fatty acid synthase, animal type: fasn; 3-oxoacyl-[acyl-carrier-protein] synthase II: oxsm.
18) 3-Oxododecanoyl-[acp] <=> (3R)-3-Hydroxydodecanoyl-[acyl-carrier protein]. (3R)-3-Hydroxydodecanoyl-[acyl-carrier protein] + NADP+ <=> 3-Oxododecanoyl-[acp] + NADPH + H+ (R04964, EC 2.3.1.85). Catalysed by fatty acid synthase, animal type: fasn.
19) (3R)-3-Hydroxydodecanoyl-[acyl-carrier protein] <=> trans-Dodec-2-enoyl-[acp]. (3R)-3-Hydroxydodecanoyl-[acyl-carrier protein] <=> trans-Dodec-2-enoyl-[acp] + H2O (R04965, EC 2.3.1.85, 4.2.1.-). Catalysed by fatty acid synthase, animal type: fasn; 3-hydroxyacyl-thioester dehydratase, animal type: 119973055.
20) trans-Dodec-2-enoyl-[acp] <=> Dodecanoyl-[acyl-carrier protein]. Dodecanoyl-[acyl-carrier protein] + NADP+ <=> trans-Dodec-2-enoyl-[acp] + NADPH + H+ (R04725, EC 2.3.1.85, 1.3.1.-). Catalysed by fatty acid synthase, animal type: fasn; mitochondrial enoyl-[acyl-carrier protein] reductase / trans-2-enoyl-CoA reductase: mecr.
21) Dodecanoyl-[acyl-carrier protein] + Malonyl-[acyl-carrier protein] <=> 3-Oxotetradecanoyl-[acp]. Dodecanoyl-[acyl-carrier protein] + Malonyl-[acyl-carrier protein] <=> 3-Oxotetradecanoyl-[acp] + CO2 + Acyl-carrier protein (R04726, EC 2.3.1.179, 2.3.1.85). Catalysed by fatty acid synthase, animal type: fasn; 3-oxoacyl-[acyl-carrier-protein] synthase II: oxsm.
22) 3-Oxotetradecanoyl-[acp] <=> (3R)-3-Hydroxytetradecanoyl-[acyl-carrier protein]. (3R)-3-Hydroxytetradecanoyl-[acyl-carrier protein] + NADP+ <=> 3-Oxotetradecanoyl-[acp] + NADPH + H+ (R04566, EC 2.3.1.85). Catalysed by fatty acid synthase, animal type: fasn.
23) (3R)-3-Hydroxytetradecanoyl-[acyl-carrier protein] <=> trans-Tetradec-2-enoyl-[acp]. (3R)-3-Hydroxytetradecanoyl-[acyl-carrier protein] <=> trans-Tetradec-2-enoyl-[acp] + H2O (R04568, EC 2.3.1.85, 4.2.1.-). Catalysed by fatty acid synthase, animal type: fasn; 3-hydroxyacyl-thioester dehydratase, animal type: 119973055.
24) trans-Tetradec-2-enoyl-[acp] <=> Tetradecanoyl-[acp]. Tetradecanoyl-[acp] + NADP+ <=> trans-Tetradec-2-enoyl-[acp] + NADPH + H+ (R04967, EC 2.3.1.85, 1.3.1.-). Catalysed by fatty acid synthase, animal type: fasn; mitochondrial enoyl-[acyl-carrier protein] reductase / trans-2-enoyl-CoA reductase: mecr.
25) Tetradecanoyl-[acp] + Malonyl-[acyl-carrier protein] <=> 3-Oxohexadecanoyl-[acp]. Tetradecanoyl-[acp] + Malonyl-[acyl-carrier protein] <=> 3-Oxohexadecanoyl-[acp] + CO2 + Acyl-carrier protein (R04968, EC 2.3.1.179, 2.3.1.85). Catalysed by fatty acid synthase, animal type: fasn; 3-oxoacyl-[acyl-carrier-protein] synthase II: oxsm.
26) 3-Oxohexadecanoyl-[acp] <=> (3R)-3-Hydroxypalmitoyl-[acyl-carrier protein]. (3R)-3-Hydroxypalmitoyl-[acyl-carrier protein] + NADP+ <=> 3-Oxohexadecanoyl-[acp] + NADPH + H+ (R04543, EC 2.3.1.85). Catalysed by fatty acid synthase, animal type: fasn.
27) (3R)-3-Hydroxypalmitoyl-[acyl-carrier protein] <=> trans-Hexadec-2-enoyl-[acp]. (3R)-3-Hydroxypalmitoyl-[acyl-carrier protein] <=> trans-Hexadec-2-enoyl-[acp] + H2O (R04544, EC 2.3.1.85, 4.2.1.-). Catalysed by fatty acid synthase, animal type: fasn; 3-hydroxyacyl-thioester dehydratase, animal type: 119973055.
28) trans-Hexadec-2-enoyl-[acp] <=> Hexadecanoyl-[acp]. Hexadecanoyl-[acp] + NADP+ <=> trans-Hexadec-2-enoyl-[acp] + NADPH + H+ (R04970, EC 2.3.1.85, 1.3.1.-). Catalysed by fatty acid synthase, animal type: fasn; mitochondrial enoyl-[acyl-carrier protein] reductase / trans-2-enoyl-CoA reductase: mecr.

Reaction sequence 2:
1) Palmitoyl-CoA <=> trans-Hexadec-2-enoyl-CoA. Palmitoyl-CoA + FAD <=> trans-Hexadec-2-enoyl-CoA + FADH2 (R01279, EC 1.3.3.6, 1.3.8.7, 1.3.8.8, 1.3.8.9). Catalysed by acyl-CoA oxidase: acox1 (119953265), acox3 (119963286); acyl-CoA dehydrogenase: acadm (119964314); long-chain-acyl-CoA dehydrogenase: acadl (119958154); very long chain acyl-CoA dehydrogenase: acadvl (119958408), 119976430.
2) trans-Hexadec-2-enoyl-CoA <=> (S)-3-Hydroxyhexadecanoyl-CoA. (S)-3-Hydroxyhexadecanoyl-CoA <=> trans-Hexadec-2-enoyl-CoA + H2O (R04738, EC 4.2.1.17). Catalysed by enoyl-CoA hydratase: echs1 (119956078); enoyl-CoA hydratase / long-chain 3-hydroxyacyl-CoA dehydrogenase: 119967472.
3) (S)-3-Hydroxyhexadecanoyl-CoA <=> 3-Oxopalmitoyl-CoA. (S)-3-Hydroxyhexadecanoyl-CoA + NAD+ <=> 3-Oxopalmitoyl-CoA + NADH + H+ (R04737, EC 1.1.1.211, 1.1.1.35). Catalysed by 3-hydroxyacyl-CoA dehydrogenase: hadh (119963492); enoyl-CoA hydratase / long-chain 3-hydroxyacyl-CoA dehydrogenase: 119967472.
4) 3-Oxopalmitoyl-CoA <=> Tetradecanoyl-CoA + Acetyl-CoA. Tetradecanoyl-CoA + Acetyl-CoA <=> CoA + 3-Oxopalmitoyl-CoA (R03991, EC 2.3.1.16). Catalysed by acetyl-CoA acyltransferase 2: acaa2 (119962640); acetyl-CoA acyltransferase: hadhb (119967473); acetyl-CoA acyltransferase 1: acaa1 (119966596).
5) Tetradecanoyl-CoA <=> trans-Tetradec-2-enoyl-CoA. Tetradecanoyl-CoA + FAD <=> trans-Tetradec-2-enoyl-CoA + FADH2 (R03990, EC 1.3.3.6, 1.3.8.7, 1.3.8.8, 1.3.8.9). Catalysed by acyl-CoA oxidase: acox1, acox3; acyl-CoA dehydrogenase: acadm; long-chain-acyl-CoA dehydrogenase: acadl; very long chain acyl-CoA dehydrogenase: acadvl, 119976430.
6) trans-Tetradec-2-enoyl-CoA <=> (S)-3-Hydroxytetradecanoyl-CoA. (S)-3-Hydroxytetradecanoyl-CoA <=> trans-Tetradec-2-enoyl-CoA + H2O (R04740, EC 4.2.1.17). Catalysed by enoyl-CoA hydratase: echs1; enoyl-CoA hydratase / long-chain 3-hydroxyacyl-CoA dehydrogenase: 119967472.
7) (S)-3-Hydroxytetradecanoyl-CoA <=> 3-Oxotetradecanoyl-CoA. (S)-3-Hydroxytetradecanoyl-CoA + NAD+ <=> 3-Oxotetradecanoyl-CoA + NADH (R04739, EC 1.1.1.211, 1.1.1.35). Catalysed by 3-hydroxyacyl-CoA dehydrogenase: hadh; enoyl-CoA hydratase / long-chain 3-hydroxyacyl-CoA dehydrogenase: 119967472.
8) 3-Oxotetradecanoyl-CoA <=> Lauroyl-CoA + Acetyl-CoA. Lauroyl-CoA + Acetyl-CoA <=> CoA + 3-Oxotetradecanoyl-CoA (R03858, EC 2.3.1.16). Catalysed by acetyl-CoA acyltransferase 2: acaa2; acetyl-CoA acyltransferase: hadhb; acetyl-CoA acyltransferase 1: acaa1.
9) Lauroyl-CoA <=> 2-trans-Dodecenoyl-CoA. Lauroyl-CoA + FAD <=> 2-trans-Dodecenoyl-CoA + FADH2 (R03857, EC 1.3.3.6, 1.3.8.7, 1.3.8.8). Catalysed by acyl-CoA oxidase: acox1, acox3; acyl-CoA dehydrogenase: acadm; long-chain-acyl-CoA dehydrogenase: acadl.
10) 2-trans-Dodecenoyl-CoA <=> (S)-3-Hydroxydodecanoyl-CoA. (S)-3-Hydroxydodecanoyl-CoA <=> 2-trans-Dodecenoyl-CoA + H2O (R04170, EC 4.2.1.17). Catalysed by enoyl-CoA hydratase: echs1; enoyl-CoA hydratase / long-chain 3-hydroxyacyl-CoA dehydrogenase: 119967472.
11) (S)-3-Hydroxydodecanoyl-CoA <=> 3-Oxododecanoyl-CoA. (S)-3-Hydroxydodecanoyl-CoA + NAD+ <=> 3-Oxododecanoyl-CoA + NADH + H+ (R04741, EC 1.1.1.211, 1.1.1.35). Catalysed by 3-hydroxyacyl-CoA dehydrogenase: hadh; enoyl-CoA hydratase / long-chain 3-hydroxyacyl-CoA dehydrogenase: 119967472.
12) 3-Oxododecanoyl-CoA <=> Decanoyl-CoA + Acetyl-CoA. Decanoyl-CoA + Acetyl-CoA <=> CoA + 3-Oxododecanoyl-CoA (R04742, EC 2.3.1.16). Catalysed by acetyl-CoA acyltransferase 2: acaa2; acetyl-CoA acyltransferase: hadhb; acetyl-CoA acyltransferase 1: acaa1.
13) Decanoyl-CoA <=> trans-Dec-2-enoyl-CoA. Decanoyl-CoA + FAD <=> trans-Dec-2-enoyl-CoA + FADH2 (R04754, EC 1.3.3.6, 1.3.8.7, 1.3.8.8). Catalysed by acyl-CoA oxidase: acox1, acox3; acyl-CoA dehydrogenase: acadm; long-chain-acyl-CoA dehydrogenase: acadl.
14) trans-Dec-2-enoyl-CoA <=> (S)-Hydroxydecanoyl-CoA. (S)-Hydroxydecanoyl-CoA <=> trans-Dec-2-enoyl-CoA + H2O (R04744, EC 4.2.1.17). Catalysed by enoyl-CoA hydratase: echs1; enoyl-CoA hydratase / long-chain 3-hydroxyacyl-CoA dehydrogenase: 119967472.
15) (S)-Hydroxydecanoyl-CoA <=> 3-Oxodecanoyl-CoA. (S)-Hydroxydecanoyl-CoA + NAD+ <=> 3-Oxodecanoyl-CoA + NADH + H+ (R04743, EC 1.1.1.211, 1.1.1.35). Catalysed by 3-hydroxyacyl-CoA dehydrogenase: hadh; enoyl-CoA hydratase / long-chain 3-hydroxyacyl-CoA dehydrogenase: 119967472.
16) 3-Oxodecanoyl-CoA <=> Octanoyl-CoA + Acetyl-CoA. Octanoyl-CoA + Acetyl-CoA <=> CoA + 3-Oxodecanoyl-CoA (R03778, EC 2.3.1.16). Catalysed by acetyl-CoA acyltransferase 2: acaa2; acetyl-CoA acyltransferase: hadhb; acetyl-CoA acyltransferase 1: acaa1.
17) Octanoyl-CoA <=> trans-Oct-2-enoyl-CoA. Octanoyl-CoA + FAD <=> trans-Oct-2-enoyl-CoA + FADH2 (R03777, EC 1.3.3.6, 1.3.8.7, 1.3.8.8). Catalysed by acyl-CoA oxidase: acox1, acox3; acyl-CoA dehydrogenase: acadm; long-chain-acyl-CoA dehydrogenase: acadl.
18) trans-Oct-2-enoyl-CoA <=> (S)-3-Hydroxyoctanoyl-CoA. (S)-3-Hydroxyoctanoyl-CoA <=> trans-Oct-2-enoyl-CoA + H2O (R04746, EC 4.2.1.17). Catalysed by enoyl-CoA hydratase: echs1; enoyl-CoA hydratase / long-chain 3-hydroxyacyl-CoA dehydrogenase: 119967472.
19) (S)-3-Hydroxyoctanoyl-CoA <=> 3-Oxooctanoyl-CoA. (S)-3-Hydroxyoctanoyl-CoA + NAD+ <=> 3-Oxooctanoyl-CoA + NADH + H+ (R04745, EC 1.1.1.211, 1.1.1.35). Catalysed by 3-hydroxyacyl-CoA dehydrogenase: hadh; enoyl-CoA hydratase / long-chain 3-hydroxyacyl-CoA dehydrogenase: 119967472.
20) 3-Oxooctanoyl-CoA <=> Hexanoyl-CoA + Acetyl-CoA. Hexanoyl-CoA + Acetyl-CoA <=> CoA + 3-Oxooctanoyl-CoA (R04747, EC 2.3.1.16). Catalysed by acetyl-CoA acyltransferase 2: acaa2; acetyl-CoA acyltransferase: hadhb; acetyl-CoA acyltransferase 1: acaa1.
21) Hexanoyl-CoA <=> trans-Hex-2-enoyl-CoA. Hexanoyl-CoA + FAD <=> trans-Hex-2-enoyl-CoA + FADH2 (R04751, EC 1.3.3.6, 1.3.8.1, 1.3.8.5, 1.3.8.7, 1.3.8.8). Catalysed by acyl-CoA oxidase: acox1, acox3; butyryl-CoA dehydrogenase: acads (119963060); acyl-CoA dehydrogenase: acadm; long-chain-acyl-CoA dehydrogenase: acadl; short-chain 2-methylacyl-CoA dehydrogenase: acadsb (119950698).
22) trans-Hex-2-enoyl-CoA <=> (S)-Hydroxyhexanoyl-CoA. (S)-Hydroxyhexanoyl-CoA <=> trans-Hex-2-enoyl-CoA + H2O (R04749, EC 4.2.1.17). Catalysed by enoyl-CoA hydratase: echs1; enoyl-CoA hydratase / long-chain 3-hydroxyacyl-CoA dehydrogenase: 119967472.
23) (S)-Hydroxyhexanoyl-CoA <=> 3-Oxohexanoyl-CoA. (S)-Hydroxyhexanoyl-CoA + NAD+ <=> 3-Oxohexanoyl-CoA + NADH + H+ (R04748, EC 1.1.1.211, 1.1.1.35). Catalysed by 3-hydroxyacyl-CoA dehydrogenase: hadh; enoyl-CoA hydratase / long-chain 3-hydroxyacyl-CoA dehydrogenase: 119967472.
24) 3-Oxohexanoyl-CoA <=> Butanoyl-CoA + Acetyl-CoA. Acetyl-CoA + Butanoyl-CoA <=> CoA + 3-Oxohexanoyl-CoA (R01177, EC 2.3.1.16, 2.3.1.9). Catalysed by acetyl-CoA C-acetyltransferase: acat2 (119969093), acat1 (119977284); acetyl-CoA acyltransferase 2: acaa2; acetyl-CoA acyltransferase: hadhb; acetyl-CoA acyltransferase 1: acaa1.
25) Butanoyl-CoA <=> Crotonoyl-CoA. Butanoyl-CoA + FAD <=> FADH2 + Crotonoyl-CoA (R01175, EC 1.3.3.6, 1.3.8.1, 1.3.8.7). Catalysed by acyl-CoA oxidase: acox1, acox3; butyryl-CoA dehydrogenase: acads; acyl-CoA dehydrogenase: acadm; short-chain 2-methylacyl-CoA dehydrogenase: acadsb.
26) Crotonoyl-CoA <=> (S)-3-Hydroxybutanoyl-CoA. (S)-3-Hydroxybutanoyl-CoA <=> Crotonoyl-CoA + H2O (R03026, EC 4.2.1.17). Catalysed by enoyl-CoA hydratase: echs1; enoyl-CoA hydratase / long-chain 3-hydroxyacyl-CoA dehydrogenase: 119967472.
27) (S)-3-Hydroxybutanoyl-CoA <=> Acetoacetyl-CoA. (S)-3-Hydroxybutanoyl-CoA + NAD+ <=> Acetoacetyl-CoA + NADH + H+ (R01975, EC 1.1.1.35). Catalysed by 3-hydroxyacyl-CoA dehydrogenase: hadh.
28) Acetoacetyl-CoA <=> Acetyl-CoA. 2 Acetyl-CoA <=> CoA + Acetoacetyl-CoA (R00238, EC 2.3.1.16, 2.3.1.9). Catalysed by acetyl-CoA C-acetyltransferase: acat2, acat1; acetyl-CoA acyltransferase 2: acaa2; acetyl-CoA acyltransferase: hadhb; acetyl-CoA acyltransferase 1: acaa1.

Reaction sequence 3:
1) Acyl-CoA + Acetyl-CoA => 3-Oxoacyl-CoA. Acyl-CoA + Acetyl-CoA <=> CoA + 3-Oxoacyl-CoA (R00391, EC 2.3.1.16). Catalysed by acetyl-CoA acyltransferase 2: acaa2; acetyl-CoA acyltransferase: hadhb.
2) 3-Oxoacyl-CoA => (3S)-3-Hydroxyacyl-CoA. (3S)-3-Hydroxyacyl-CoA + NAD+ <=> 3-Oxoacyl-CoA + NADH + H+ (R01778, EC 1.1.1.211, 1.1.1.35). Catalysed by 3-hydroxyacyl-CoA dehydrogenase: hadh; enoyl-CoA hydratase / long-chain 3-hydroxyacyl-CoA dehydrogenase: 119967472.
3) (3S)-3-Hydroxyacyl-CoA => trans-2,3-Dehydroacyl-CoA. (3S)-3-Hydroxyacyl-CoA <=> trans-2,3-Dehydroacyl-CoA + H2O (R02685, EC 4.2.1.17). Catalysed by enoyl-CoA hydratase: echs1; enoyl-CoA hydratase / long-chain 3-hydroxyacyl-CoA dehydrogenase: 119967472.
4) trans-2,3-Dehydroacyl-CoA => Acyl-CoA. Acyl-CoA + NADP+ <=> trans-2,3-Dehydroacyl-CoA + NADPH + H+ (R07162, EC 1.3.1.38). Catalysed by mitochondrial enoyl-[acyl-carrier protein] reductase / trans-2-enoyl-CoA reductase: mecr.
5) From the substrate of step 1: Butanoyl-CoA + Acetyl-CoA <=> 3-Oxohexanoyl-CoA. Reaction R01177 (acat2, acat1, acaa2, hadhb, acaa1), as in step 24 of reaction sequence 2.
6) 3-Oxohexanoyl-CoA <=> (S)-Hydroxyhexanoyl-CoA. Reaction R04748 (hadh, 119967472), as in step 23 of reaction sequence 2.
7) (S)-Hydroxyhexanoyl-CoA <=> trans-Hex-2-enoyl-CoA. Reaction R04749 (echs1, 119967472), as in step 22 of reaction sequence 2.
8) trans-Hex-2-enoyl-CoA <=> Hexanoyl-CoA. trans-Hex-2-enoyl-CoA + NADPH + H+ <=> Hexanoyl-CoA + NADP+ (R06985, EC 1.3.1.38). Catalysed by mitochondrial enoyl-[acyl-carrier protein] reductase / trans-2-enoyl-CoA reductase: mecr.
9) Hexanoyl-CoA + Acetyl-CoA <=> 3-Oxooctanoyl-CoA. Reaction R04747 (acaa2, hadhb, acaa1), as in step 20 of reaction sequence 2.
10) 3-Oxooctanoyl-CoA <=> (S)-3-Hydroxyoctanoyl-CoA. Reaction R04745 (hadh, 119967472), as in step 19 of reaction sequence 2.
11) (S)-3-Hydroxyoctanoyl-CoA <=> trans-Oct-2-enoyl-CoA. Reaction R04746 (echs1, 119967472), as in step 18 of reaction sequence 2.
12) trans-Oct-2-enoyl-CoA <=> Octanoyl-CoA. Octanoyl-CoA + NADP+ <=> trans-Oct-2-enoyl-CoA + NADPH + H+ (R03776, EC 1.3.1.38). Catalysed by mitochondrial enoyl-[acyl-carrier protein] reductase / trans-2-enoyl-CoA reductase: mecr.
13) Octanoyl-CoA + Acetyl-CoA <=> 3-Oxodecanoyl-CoA. Reaction R03778 (acaa2, hadhb, acaa1), as in step 16 of reaction sequence 2.
14) 3-Oxodecanoyl-CoA <=> (S)-Hydroxydecanoyl-CoA. Reaction R04743 (hadh, 119967472), as in step 15 of reaction sequence 2.
15) (S)-Hydroxydecanoyl-CoA <=> trans-Dec-2-enoyl-CoA. Reaction R04744 (echs1, 119967472), as in step 14 of reaction sequence 2.
16) trans-Dec-2-enoyl-CoA <=> Decanoyl-CoA. Decanoyl-CoA + NADP+ <=> trans-Dec-2-enoyl-CoA + NADPH + H+ (R04753, EC 1.3.1.38). Catalysed by mitochondrial enoyl-[acyl-carrier protein] reductase / trans-2-enoyl-CoA reductase: mecr.
17) Decanoyl-CoA + Acetyl-CoA <=> 3-Oxododecanoyl-CoA. Reaction R04742 (acaa2, hadhb, acaa1), as in step 12 of reaction sequence 2.
18) 3-Oxododecanoyl-CoA <=> (S)-3-Hydroxydodecanoyl-CoA. Reaction R04741 (hadh, 119967472), as in step 11 of reaction sequence 2.
19) (S)-3-Hydroxydodecanoyl-CoA <=> 2-trans-Dodecenoyl-CoA. Reaction R04170 (echs1, 119967472), as in step 10 of reaction sequence 2.
20) 2-trans-Dodecenoyl-CoA <=> Lauroyl-CoA. Lauroyl-CoA + NADP+ <=> 2-trans-Dodecenoyl-CoA + NADPH + H+ (R03856, EC 1.3.1.38). Catalysed by mitochondrial enoyl-[acyl-carrier protein] reductase / trans-2-enoyl-CoA reductase: mecr.
21) Lauroyl-CoA + Acetyl-CoA <=> 3-Oxotetradecanoyl-CoA. Reaction R03858 (acaa2, hadhb, acaa1), as in step 8 of reaction sequence 2.
22) 3-Oxotetradecanoyl-CoA <=> (S)-3-Hydroxytetradecanoyl-CoA. Reaction R04739 (hadh, 119967472), as in step 7 of reaction sequence 2.
23) (S)-3-Hydroxytetradecanoyl-CoA <=> trans-Tetradec-2-enoyl-CoA. Reaction R04740 (echs1, 119967472), as in step 6 of reaction sequence 2.
24) trans-Tetradec-2-enoyl-CoA <=> Tetradecanoyl-CoA. Tetradecanoyl-CoA + NADP+ <=> trans-Tetradec-2-enoyl-CoA + NADPH + H+ (R03989, EC 1.3.1.38). Catalysed by mitochondrial enoyl-[acyl-carrier protein] reductase / trans-2-enoyl-CoA reductase: mecr.
25) Tetradecanoyl-CoA + Acetyl-CoA <=> 3-Oxopalmitoyl-CoA. Reaction R03991 (acaa2, hadhb, acaa1), as in step 4 of reaction sequence 2.
26) 3-Oxopalmitoyl-CoA <=> (S)-3-Hydroxyhexadecanoyl-CoA. Reaction R04737 (hadh, 119967472), as in step 3 of reaction sequence 2.
27) (S)-3-Hydroxyhexadecanoyl-CoA <=> trans-Hexadec-2-enoyl-CoA. Reaction R04738 (echs1, 119967472), as in step 2 of reaction sequence 2.
28) trans-Hexadec-2-enoyl-CoA <=> Palmitoyl-CoA. Palmitoyl-CoA + NADP+ <=> trans-Hexadec-2-enoyl-CoA + NADPH + H+ (R01278, EC 1.3.1.38). Catalysed by mitochondrial enoyl-[acyl-carrier protein] reductase / trans-2-enoyl-CoA reductase: mecr.

Reaction sequence 4 (genes listed for only part of it):
1) Dolichyl phosphate <=> N-Acetyl-D-glucosaminyldiphosphodolichol. Reaction R05969. No gene is listed for this step.
2) N-Acetyl-D-glucosaminyldiphosphodolichol <=> N,N'-Chitobiosyldiphosphodolichol. UDP-N-acetyl-D-glucosamine + N-Acetyl-D-glucosaminyldiphosphodolichol <=> UDP + N,N'-Chitobiosyldiphosphodolichol (R05970, EC 2.4.1.141). Catalysed by beta-1,4-N-acetylglucosaminyltransferase: alg13 (119952404); beta-1,4-N-acetylglucosaminyltransferase: alg14 (119964430).
3) N,N'-Chitobiosyldiphosphodolichol <=> (GlcNAc)2 (Man)1 (PP-Dol)1. GDP-D-mannose + N,N'-Chitobiosyldiphosphodolichol <=> GDP + G00003 (R05972, EC 2.4.1.142). Catalysed by beta-1,4-mannosyltransferase: alg1 (119963899).
4) (GlcNAc)2 (Man)1 (PP-Dol)1 <=> (GlcNAc)2 (Man)2 (PP-Dol)1. GDP-D-mannose + G00003 <=> GDP + G00004 (R05973, EC 2.4.1.132). Catalysed by alpha-1,3/alpha-1,6-mannosyltransferase: alg2 (119966262).
5) (GlcNAc)2 (Man)2 (PP-Dol)1 <=> (GlcNAc)2 (Man)3 (PP-Dol)1. GDP-D-mannose + G00004 <=> GDP + G00005 (R06238, EC 2.4.1.257). Catalysed by alpha-1,3/alpha-1,6-mannosyltransferase: alg2.
6) (GlcNAc)2 (Man)3 (PP-Dol)1 <=> (GlcNAc)2 (Man)4 (PP-Dol)1. G00005 + GDP-D-mannose <=> G10526 + GDP (R06127, EC 2.4.1.131). Catalysed by alpha-1,2-mannosyltransferase: alg11 (119977353).
7) (GlcNAc)2 (Man)4 (PP-Dol)1 <=> (GlcNAc)2 (Man)5 (PP-Dol)1. G10526 + GDP-D-mannose <=> G00006 + GDP (R06128, EC 2.4.1.131). Catalysed by alpha-1,2-mannosyltransferase: alg11.
8) (GlcNAc)2 (Man)5 (PP-Dol)1 <=> (GlcNAc)2 (Man)6 (PP-Dol)1. Dolichyl phosphate D-mannose + G00006 <=> Dolichyl phosphate + G10595 (R06258, EC 2.4.1.258). Catalysed by alpha-1,3-mannosyltransferase: alg3 (119976393).
9) (GlcNAc)2 (Man)6 (PP-Dol)1 <=> (GlcNAc)2 (Man)7 (PP-Dol)1. Dolichyl phosphate D-mannose + G10595 <=> Dolichyl phosphate + G10596 (R06259, EC 2.4.1.259). Catalysed by alpha-1,2-mannosyltransferase: alg9 (119954138).
10) (GlcNAc)2 (Man)7 (PP-Dol)1 <=> (GlcNAc)2 (Man)8 (PP-Dol)1. Dolichyl phosphate D-mannose + G10596 <=> Dolichyl phosphate + G10597 (R06260, EC 2.4.1.260). Catalysed by alpha-1,6-mannosyltransferase: alg12 (119973388).
11) (GlcNAc)2 (Man)8 (PP-Dol)1 <=> (GlcNAc)2 (Man)9 (PP-Dol)1. Dolichyl phosphate D-mannose + G10597 <=> Dolichyl phosphate + G00007 (R06261, EC 2.4.1.261). Catalysed by alpha-1,2-mannosyltransferase: alg9.
12) From the substrate of step 1: Dolichyl phosphate <=> Dolichyl beta-D-glucosyl phosphate. UDP-glucose + Dolichyl phosphate <=> UDP + Dolichyl beta-D-glucosyl phosphate (R01005, EC 2.4.1.117). Catalysed by dolichyl-phosphate beta-glucosyltransferase: alg5 (119977301).
13) Dolichyl beta-D-glucosyl phosphate + (GlcNAc)2 (Man)9 (PP-Dol)1 <=> (Glc)1 (GlcNAc)2 (Man)9 (PP-Dol)1. Dolichyl D-glucosyl phosphate + G00007 <=> Dolichyl phosphate + G10598 (R06262, EC 2.4.1.267). Catalysed by alpha-1,3-glucosyltransferase: alg6 (119964687).
14) (Glc)1 (GlcNAc)2 (Man)9 (PP-Dol)1 <=> (Glc)2 (GlcNAc)2 (Man)9 (PP-Dol)1. Dolichyl D-glucosyl phosphate + G10598 <=> Dolichyl phosphate + G10599 (R06263, EC 2.4.1.265). Catalysed by alpha-1,3-glucosyltransferase: alg8 (119977363).
15) (Glc)2 (GlcNAc)2 (Man)9 (PP-Dol)1 <=> (Glc)3 (GlcNAc)2 (Man)9 (PP-Dol)1. Dolichyl D-glucosyl phosphate + G10599 <=> Dolichyl phosphate + G00008 (R06264, EC 2.4.1.256). Catalysed by alpha-1,2-glucosyltransferase: alg10 (119973334).

Reaction sequence 5:
1) beta-D-Glucose 6-phosphate <=> D-Glucono-1,5-lactone 6-phosphate. beta-D-Glucose 6-phosphate + NADP+ <=> D-Glucono-1,5-lactone 6-phosphate + NADPH + H+ (R02736, EC 1.1.1.363, 1.1.1.49). Catalysed by hexose-6-phosphate dehydrogenase: h6pd (119950787).
2) D-Glucono-1,5-lactone 6-phosphate <=> 6-Phospho-D-gluconate. D-Glucono-1,5-lactone 6-phosphate + H2O <=> 6-Phospho-D-gluconate (R02035, EC 3.1.1.31). Catalysed by 6-phosphogluconolactonase: pgls (119957116); hexose-6-phosphate dehydrogenase: h6pd.
3) 6-Phospho-D-gluconate <=> D-Ribulose 5-phosphate. 6-Phospho-D-gluconate + NADP+ <=> D-Ribulose 5-phosphate + CO2 + NADPH + H+ (R01528, EC 1.1.1.44). Catalysed by 6-phosphogluconate dehydrogenase: pgd (119979303). Alternatively: 6-Phospho-D-gluconate + NAD+ <=> D-Ribulose 5-phosphate + CO2 + NADH + H+ (R10221, EC 1.1.1.343). Catalysed by 6-phosphogluconate dehydrogenase: pgd.
4) D-Ribulose 5-phosphate <=> D-Xylulose 5-phosphate (R01529, EC 5.1.3.1). Catalysed by ribulose-phosphate 3-epimerase: rpe (119958167).
5) From the product of step 3: D-Ribulose 5-phosphate <=> D-Ribose 5-phosphate. D-Ribose 5-phosphate <=> D-Ribulose 5-phosphate (R01056, EC 5.3.1.6). Catalysed by ribose 5-phosphate isomerase A: rpia (119963873).
6) D-Ribose 5-phosphate + D-Xylulose 5-phosphate <=> Sedoheptulose 7-phosphate + D-Glyceraldehyde 3-phosphate. Sedoheptulose 7-phosphate + D-Glyceraldehyde 3-phosphate <=> D-Ribose 5-phosphate + D-Xylulose 5-phosphate (R01641, EC 2.2.1.1). Catalysed by transketolase: 119974004.
7) Sedoheptulose 7-phosphate + D-Glyceraldehyde 3-phosphate <=> D-Erythrose 4-phosphate + D-Fructose 6-phosphate (R08575, EC 2.2.1.2). Catalysed by transaldolase: taldo1 (119971737).
8) D-Erythrose 4-phosphate + D-Xylulose 5-phosphate <=> D-Fructose 6-phosphate + D-Glyceraldehyde 3-phosphate. D-Fructose 6-phosphate + D-Glyceraldehyde 3-phosphate <=> D-Erythrose 4-phosphate + D-Xylulose 5-phosphate (R01067, EC 2.2.1.1). Catalysed by transketolase: 119974004.
9) D-Fructose 6-phosphate <=> alpha-D-Glucose 6-phosphate. alpha-D-Glucose 6-phosphate <=> D-Fructose 6-phosphate (R13199, EC 5.3.1.9). Catalysed by glucose-6-phosphate isomerase: gpib (119971066).
10) alpha-D-Glucose 6-phosphate <=> beta-D-Glucose 6-phosphate (R02739, EC 5.3.1.9). Catalysed by glucose-6-phosphate isomerase: gpib.

Reaction sequence 6 (genes listed for only part of it):
1) 5-Phospho-alpha-D-ribose 1-diphosphate + L-Glutamine <=> 5-Phosphoribosylamine. 5-Phosphoribosylamine + Diphosphate + L-Glutamate <=> L-Glutamine + 5-Phospho-alpha-D-ribose 1-diphosphate + H2O (R01072, EC 2.4.2.14). Catalysed by amidophosphoribosyltransferase: ppat (119962894).
2) 5-Phosphoribosylamine <=> 5'-Phosphoribosylglycinamide. ATP + 5-Phosphoribosylamine + Glycine <=> ADP + Orthophosphate + 5'-Phosphoribosylglycinamide (R04144, EC 6.3.4.13). Catalysed by phosphoribosylamine--glycine ligase / phosphoribosylglycinamide formyltransferase / phosphoribosylformylglycinamidine cyclo-ligase: gart (119968813).
3) 5'-Phosphoribosylglycinamide <=> 5'-Phosphoribosyl-N-formylglycinamide. 10-Formyltetrahydrofolate + 5'-Phosphoribosylglycinamide <=> Tetrahydrofolate + 5'-Phosphoribosyl-N-formylglycinamide (R04325, EC 2.1.2.2). Catalysed by phosphoribosylamine--glycine ligase / phosphoribosylglycinamide formyltransferase / phosphoribosylformylglycinamidine cyclo-ligase: gart.
4) 5'-Phosphoribosyl-N-formylglycinamide <=> 2-(Formamido)-N1-(5'-phosphoribosyl)acetamidine. ATP + 5'-Phosphoribosyl-N-formylglycinamide + L-Glutamine + H2O <=> ADP + Orthophosphate + 2-(Formamido)-N1-(5'-phosphoribosyl)acetamidine + L-Glutamate (R04463, EC 6.3.5.3). Catalysed by phosphoribosylformylglycinamidine synthase: pfas (119973776).
5) 2-(Formamido)-N1-(5'-phosphoribosyl)acetamidine <=> Aminoimidazole ribotide. ATP + 2-(Formamido)-N1-(5'-phosphoribosyl)acetamidine <=> ADP + Orthophosphate + Aminoimidazole ribotide (R04208, EC 6.3.3.1). Catalysed by phosphoribosylamine--glycine ligase / phosphoribosylglycinamide formyltransferase / phosphoribosylformylglycinamidine cyclo-ligase: gart.
6) Aminoimidazole ribotide <=> 5-Carboxyamino-1-(5-phospho-D-ribosyl)imidazole. Reaction R07404. No gene is listed for this step.
7) 5-Carboxyamino-1-(5-phospho-D-ribosyl)imidazole <=> 1-(5-Phospho-D-ribosyl)-5-amino-4-imidazolecarboxylate. Reaction R07405. No gene is listed for this step.
Alternative to steps 6-7: Aminoimidazole ribotide <=> 1-(5-Phospho-D-ribosyl)-5-amino-4-imidazolecarboxylate. 1-(5-Phospho-D-ribosyl)-5-amino-4-imidazolecarboxylate <=> Aminoimidazole ribotide + CO2 (R04209, EC 4.1.1.21). Catalysed by phosphoribosylaminoimidazole carboxylase / phosphoribosylaminoimidazole-succinocarboxamide synthase: paics (119962893).
8) 1-(5-Phospho-D-ribosyl)-5-amino-4-imidazolecarboxylate <=> 1-(5'-Phosphoribosyl)-5-amino-4-(N-succinocarboxamide)-imidazole. ATP + 1-(5-Phospho-D-ribosyl)-5-amino-4-imidazolecarboxylate + L-Aspartate <=> ADP + Orthophosphate + 1-(5'-Phosphoribosyl)-5-amino-4-(N-succinocarboxamide)-imidazole (R04591, EC 6.3.2.6). Catalysed by phosphoribosylaminoimidazole carboxylase / phosphoribosylaminoimidazole-succinocarboxamide synthase: paics.
9) 1-(5'-Phosphoribosyl)-5-amino-4-(N-succinocarboxamide)-imidazole <=> 1-(5'-Phosphoribosyl)-5-amino-4-imidazolecarboxamide. 1-(5'-Phosphoribosyl)-5-amino-4-(N-succinocarboxamide)-imidazole <=> Fumarate + 1-(5'-Phosphoribosyl)-5-amino-4-imidazolecarboxamide (R04559, EC 4.3.2.2). Catalysed by adenylosuccinate lyase: adsl (119956436).
10) 1-(5'-Phosphoribosyl)-5-amino-4-imidazolecarboxamide <=> 1-(5'-Phosphoribosyl)-5-formamido-4-imidazolecarboxamide. 10-Formyltetrahydrofolate + 1-(5'-Phosphoribosyl)-5-amino-4-imidazolecarboxamide <=> Tetrahydrofolate + 1-(5'-Phosphoribosyl)-5-formamido-4-imidazolecarboxamide (R04560, EC 2.1.2.3). Catalysed by phosphoribosylaminoimidazolecarboxamide formyltransferase / IMP cyclohydrolase: atic (119958596).
11) 1-(5'-Phosphoribosyl)-5-formamido-4-imidazolecarboxamide <=> IMP. IMP + H2O <=> 1-(5'-Phosphoribosyl)-5-formamido-4-imidazolecarboxamide (R01127, EC 3.5.4.10). Catalysed by phosphoribosylaminoimidazolecarboxamide formyltransferase / IMP cyclohydrolase: atic.

Reaction sequence 7:
1) L-Lysine <=> N6-(L-1,3-Dicarboxypropyl)-L-lysine. N6-(L-1,3-Dicarboxypropyl)-L-lysine + NADP+ + H2O <=> L-Lysine + 2-Oxoglutarate + NADPH + H+ (R00716, EC 1.5.1.8). Catalysed by alpha-aminoadipic semialdehyde synthase: aass (119954674).
2) N6-(L-1,3-Dicarboxypropyl)-L-lysine <=> L-2-Aminoadipate 6-semialdehyde. N6-(L-1,3-Dicarboxypropyl)-L-lysine + NAD+ + H2O <=> L-Glutamate + L-2-Aminoadipate 6-semialdehyde + NADH + H+ (R02313, EC 1.5.1.9). Catalysed by alpha-aminoadipic semialdehyde synthase: aass.
3) L-2-Aminoadipate 6-semialdehyde <=> L-2-Aminoadipate. L-2-Aminoadipate 6-semialdehyde + NAD+ + H2O <=> L-2-Aminoadipate + NADH + H+ (R03102, EC 1.2.1.31). Catalysed by aldehyde dehydrogenase family 7 member A1: aldh7a1 (119970407). Alternatively: L-2-Aminoadipate 6-semialdehyde + NADP+ + H2O <=> L-2-Aminoadipate + NADPH + H+ (R03103, EC 1.2.1.31). Catalysed by aldehyde dehydrogenase family 7 member A1: aldh7a1.
4) L-2-Aminoadipate <=> 2-Oxoadipate. L-2-Aminoadipate + 2-Oxoglutarate <=> 2-Oxoadipate + L-Glutamate (R01939, EC 2.6.1.39). Catalysed by kynurenine/2-aminoadipate aminotransferase: aadat (119970723).

The pathway described above: Metabolic pathways - Scyliorhinus canicula (smaller spotted catshark)
KEGG pathway scau01100
Class: Pathway map
